Glycerolipid and Glycerophospholipid Metabolism in Bacteria in Acinetobacter baylyi ADP1
Subsystem of Acinetobacter_sp._ADP1_SEED_model (yw595/SEED), a genome-scale metabolic model of Acinetobacter baylyi ADP1. It holds 3 reactions and 9 genes.

1. Glycerol:NAD+ oxidoreductase (rxn00763), EC 1.1.1.2
   NAD + Glycerol <=> NADH + H+ + D-Glyceraldehyde  (cytosol)
   Genes: (peg.1860) or (peg.1922) or (peg.3023) or (peg.3263)

2. D-Glyceraldehyde:NAD+ oxidoreductase (rxn01286), EC 1.2.1.3
   H2O + NAD + D-Glyceraldehyde <=> NADH + 2 H+ + Glycerate  (cytosol)
   Genes: (peg.1049) or (peg.1210) or (peg.1395) or (peg.1925)

3. ATP:(R)-glycerate 3-phosphotransferase (rxn01102), EC 2.7.1.31
   ATP + Glycerate <=> ADP + 3-Phosphoglycerate  (cytosol)
   Genes: peg.2595